Porphyrin and chlorophyll metabolism in Streptococcus suis ST1
Subsystem of Path2Models BMID000000142129, a genome-scale metabolic model of Streptococcus suis ST1. It holds 4 reactions and 3 genes.
The model assigns no subsystems; reactions are grouped by the KEGG pathway of their KEGG reaction, so a group may be only a fragment of its pathway. Arrows are two-way because the pipeline did not curate directions.

1. Bilirubin beta-diglucuronide glucuronosohydrolase (MNXR59751_i), EC 1.-.-.-, 3.2.1.31
   bis(beta-glucosyluronate)bilirubin + 2 H2O + 3 AH2 <-> 2 D-glucopyranuronate + 3 an oxidized electron acceptor + D-Urobilinogen  (intracellular)
   Genes: SSUST1_0794

2. L-glutamate:tRNA(Glu) ligase (AMP-forming) (MNXR48752_i), EC 6.1.1.17, 6.1.1.24
   ATP + L-glutamate + tRNA(Glu) <-> diphosphate(3-) + AMP + L-glutamyl-tRNA(Glu)  (intracellular)
   Genes: SSUST1_1917

3. coproporphyrinogen-III:S-adenosyl-L-methionine oxidoreductase(decarboxylating) (MNXR1273_i), EC 1.3.99.22
   2 CO(2) + 2 5'-deoxyadenosine + protoporphyrinogen(2-) + 2 L-methionine zwitterion <-> 2 S-adenosyl-L-methionine + coproporphyrinogen III(4-)  (intracellular)
   Genes: SSUST1_1293

4. Coproporphyrinogen:oxygen oxidoreductase(decarboxylating) (MNXR1272_i), EC 1.3.3.3
   2 H(+) + dioxygen + coproporphyrinogen III(4-) <-> 2 CO(2) + 2 H2O + protoporphyrinogen(2-)  (intracellular)
   Genes: SSUST1_1293